Lactobacillus rhamnosus strain Lrh32 (Tjmoutinho/Lactobacillus): Terpenoid backbone biosynthesis
Organism: Lacticaseibacillus rhamnosus
9 reactions and 11 genes.
The model file names no subsystems; reactions are grouped by the subsystem or pathway that their identifiers have in BiGG, VMH, KEGG or MetaCyc, so a group may be only a fragment of its pathway.

1. ATP:(R)-mevalonate 5-phosphotransferase (rxn01607_c), EC 2.7.1.36
   ATP + Mevalonic acid <-> ADP + H+ + 5-phosphomevalonate  (cytosol)
   Genes: 47715_._139_._peg_._2711 or 47715_._139_._peg_._2936

2. ATP:(R)-5-phosphomevalonate phosphotransferase (rxn02322_c), EC 2.7.4.2
   ATP + H+ + 5-phosphomevalonate <-> ADP + 5-diphosphomevalonate  (cytosol)
   Genes: 47715_._139_._peg_._7

3. ATP:(R)-5-diphosphomevalonate carboxy-lyase (adding ATP; isopentenyl-diphosphate-forming) (rxn00829_c), EC 4.1.1.33
   ATP + 5-diphosphomevalonate -> ADP + Phosphate + CO2 + Isopentenyldiphosphate  (cytosol)
   Genes: 47715_._139_._peg_._2712

4. trans,trans-Farnesyl-diphosphate:isopentenyl-diphosphate farnesyltranstransferase (rxn01486_c), EC 2.5.1.29
   Isopentenyldiphosphate + Farnesyldiphosphate -> PPi + H+ + Geranylgeranyl diphosphate  (cytosol)
   Genes: (47715_._139_._peg_._344 or 47715_._139_._peg_._724) or 47715_._139_._peg_._345

5. Isopentenyl-diphosphate delta3-delta2-isomerase (rxn00830_c), EC 5.3.3.2
   Isopentenyldiphosphate <-> DMAPP  (cytosol)
   Genes: 47715_._139_._peg_._2713

6. Dimethylallyl-diphosphate:isopentenyl-diphosphate (rxn01213_c), EC 2.5.1.1
   Isopentenyldiphosphate + DMAPP -> PPi + H+ + Geranyldiphosphate  (cytosol)
   Genes: 47715_._139_._peg_._1109

7. Geranyl-diphosphate:isopentenyl-diphosphate geranyltrans-transferase (rxn01466_c), EC 2.5.1.10
   Isopentenyldiphosphate + Geranyldiphosphate -> PPi + H+ + Farnesyldiphosphate  (cytosol)
   Genes: 47715_._139_._peg_._1109 or 47715_._139_._peg_._1109

8. Undecaprenyl diphosphate synthase (rxn09345_c), EC 2.5.1.31
   8 Isopentenyldiphosphate + Farnesyldiphosphate <-> 8 PPi + 8 H+ + Bactoprenyl diphosphate  (cytosol)
   Genes: 47715_._139_._peg_._2150

9. (R)-Mevalonate:NAD+ oxidoreductase (CoA-acetylating) (rxn01500_c), EC 1.1.1.88
   2 NAD + CoA + Mevalonic acid <-> 2 NADH + 2 H+ + HMG-CoA  (cytosol)
   Genes: 47715_._139_._peg_._1986